# Cardiolipin Biosynthesis CL(20:2(11Z,14Z)/20:4(5Z,8Z,11Z,14Z)/18:1(9Z)/22:5(7Z,10Z,13Z,16Z,19Z)) (PW341494)

Organism: Mus musculus
Category: Metabolic
Propagated by homology from PW251941

## Description
Cardiolipin (CL) is an important component of the inner mitochondrial membrane where it constitutes about 20% of the total lipid composition. It is essential for the optimal function of numerous enzymes that are involved in mitochondrial energy metabolism (Wikipedia). Cardiolipin biosynthesis occurs mainly in the mitochondria, but there also exists an alternative synthesis route for CDP-diacylglycerol that takes place in the endoplasmic reticulum. This second route may supplement this pathway. All membrane-localized enzymes are coloured dark green in the image. First, dihydroxyacetone phosphate (or glycerone phosphate) from glycolysis is used by the cytosolic enzyme glycerol-3-phosphate dehydrogenase [NAD(+)] to synthesize sn-glycerol 3-phosphate. Second, the mitochondrial outer membrane enzyme glycerol-3-phosphate acyltransferase esterifies an acyl-group to the sn-1 position of sn-glycerol 3-phosphate to form 1-acyl-sn-glycerol 3-phosphate (lysophosphatidic acid or LPA). Third, the enzyme 1-acyl-sn-glycerol-3-phosphate acyltransferase converts LPA into phosphatidic acid (PA or 1,2-diacyl-sn-glycerol 3-phosphate) by esterifying an acyl-group to the sn-2 position of the glycerol backbone. PA is then transferred to the inner mitochondrial membrane to continue cardiolipin synthesis. Fourth, magnesium-dependent phosphatidate cytidylyltransferase catalyzes the conversion of PA into CDP-diacylglycerol. Fifth, CDP-diacylglycerol--glycerol-3-phosphate 3-phosphatidyltransferase synthesizes phosphatidylglycerophosphate (PGP). Sixth, phosphatidylglycerophosphatase and protein-tyrosine phosphatase dephosphorylates PGP to form phosphatidylglycerol (PG). Last, cardiolipin synthase catalyzes the synthesis of cardiolipin by transferring a phosphatidyl group from a second CDP-diacylglycerol to PG. It requires a divalent metal cation cofactor.

## Proteins
Glycerol-3-phosphate dehydrogenase [NAD(+)], cytoplasmic (Gpd1, P13707); Glycerol-3-phosphate dehydrogenase [NAD(+)], cytoplasmic (Gpd1, Q5DTS5); 1-Acyl-sn-glycerol-3-phosphate acyltransferase epsilon (Agpat5, Q9D1E8); 1-acyl-sn-glycerol-3-phosphate acyltransferase epsilon (Agpat5, Q8CGN6); Phosphatidate cytidylyltransferase 2 (Cds2, Q99L43); Phosphatidate cytidylyltransferase 2 (Cds2, Q6NSU1); CDP-diacylglycerol--glycerol-3-phosphate 3-phosphatidyltransferase, mitochondrial (Pgs1, Q8BHF7); CDP-diacylglycerol--glycerol-3-phosphate 3-phosphatidyltransferase, mitochondrial (Pgs1, Q8R4R7); Phosphatidylglycerophosphatase and protein-tyrosine phosphatase 1 (Ptpmt1, Q66GT5); Phosphatidylglycerophosphatase and protein-tyrosine phosphatase 1 (Ptpmt1, Q9D622); Glycerol-3-phosphate acyltransferase; Cardiolipin synthase

## Genes in the diagram
Gpam, Crls1

## Metabolites
Arachidonyl-CoA; CDP-DG(18:1(9Z)/22:5(7Z,10Z,13Z,16Z,19Z)); Coenzyme A; Cytidine monophosphate; Cytidine triphosphate; Dihydroxyacetone phosphate; Eicosadienoyl-CoA; Glycerol 3-phosphate; Hydrogen Ion; LysoPA(20:2(11Z,14Z)/0:0); NAD; NADH; PA(20:2(11Z,14Z)/20:4(5Z,8Z,11Z,14Z)); PG(16:0/16:0); Phosphate; Pyrophosphate; Water

## Reactions among these elements
1. Dihydroxyacetone phosphate + NADH => Glycerol 3-phosphate + NAD; catalysed by Glycerol-3-phosphate dehydrogenase [NAD(+)], cytoplasmic (Gpd1)
2. Eicosadienoyl-CoA + Glycerol 3-phosphate => Coenzyme A + LysoPA(20:2(11Z,14Z)/0:0); catalysed by Glycerol-3-phosphate acyltransferase (Gpam)
3. LysoPA(20:2(11Z,14Z)/0:0) + Arachidonyl-CoA => Coenzyme A + PA(20:2(11Z,14Z)/20:4(5Z,8Z,11Z,14Z)); catalysed by 1-Acyl-sn-glycerol-3-phosphate acyltransferase epsilon